Purine metabolism in an organism or community that the file does not name
Subsystem of 547043.6.PATRIC.KEGGprot.bhi (csbl/cdifficile_diet_interactions), a genome-scale metabolic model of an organism or community that the file does not name. It holds 53 reactions and 57 genes.
The model file names no subsystems; reactions are grouped by the subsystem or pathway that their identifiers have in BiGG, VMH, KEGG or MetaCyc, so a group may be only a fragment of its pathway.
Identifiers like bpsc:BBPC_0573 are KEGG genes, often of other species, which seem to stand in for this genome's matching genes.

1. Glutamine Ribosylpyrophosphate 5-Phosphate Amidotransferase, EC 2.4.2.14
   H2O + L-Glutamine + PRPP -> 5-Phosphoribosylamine + PPi + L-Glutamate + H+  (cytosol)
   Genes: bpsc:BBPC_0573

2. Phosphoribosylglycinamide Synthetase, EC 6.3.4.13
   ATP + Glycine + 5-Phosphoribosylamine -> GAR + ADP + Phosphate + H+  (cytosol)
   Genes: bpsc:BBPC_0571

3. Phosphoribosylglycinamide Formyltransferase, EC 2.1.2.2
   10-Formyltetrahydrofolate + GAR <-> H+ + Tetrahydrofolate + N-Formyl-GAR  (cytosol)
   Genes: bpsc:BBPC_0578

4. 10-Formyltetrahydrofolate:5'-phosphoribosyl-5-amino-4-, EC 2.1.2.3
   10-Formyltetrahydrofolate + AICAR <-> FAICAR + Tetrahydrofolate  (cytosol)
   Genes: bpsc:BBPC_0966

5. IMP 1,2-hydrolase (decyclizing), EC 2.1.2.3, 3.5.4.10
   FAICAR -> H2O + IMP  (cytosol)
   Genes: bpsc:BBPC_0966

6. IMP dehydrogenase, EC 1.1.1.205
   IMP + H2O + NAD <-> NADH + H+ + XMP  (cytosol)
   Genes: bpsc:BBPC_0487 or bpsc:BBPC_0885 or tpie:A7C91_05305 or hae:halTADL_0053

7. Gmp Synthetase, EC 6.3.4.1, 6.3.5.2
   ATP + NH3 + XMP -> PPi + AMP + 3 H+ + GMP  (cytosol)
   Genes: bpsc:BBPC_0223 or bpsc:BBPC_0782

8. Guanylate Kinase, EC 2.7.4.8
   ATP + H+ + GMP <-> GDP + ADP  (cytosol)
   Genes: bpsc:BBPC_0591

9. 5'-AMP nucleotidase, EC 3.1.3.5
   H2O + GMP <-> Phosphate + Guanosine  (cytosol)
   Genes: bih:BIP78_1623 or bpsc:BBPC_1832 or ibu:IB211_02953c

10. Guanosine ribohydrolase, EC 3.2.2.1
   Guanosine + H2O <-> Guanine + beta-D-Ribofuranose  (cytosol)
   Genes: pmq:PM3016_2131 or bpsc:BBPC_1634 or bpsc:BBPC_0569 or bpsc:BBPC_1332

11. Diphosphate 5-Phospho-Alpha-D-Ribosyltransferase, EC 2.4.2.22, 2.4.2.7, 2.4.2.8
   PRPP + Guanine -> PPi + H+ + GMP  (cytosol)
   Genes: syf:Synpcc7942_2454 or bcat:BBCT_0389 or bpsc:BBPC_0789 or bpsc:BBPC_0970

12. Inosinase, EC 3.2.2.1, 3.2.2.2
   Inosine + H2O <-> HYXN + beta-D-Ribofuranose  (cytosol)
   Genes: pmq:PM3016_2131 or bpsc:BBPC_1634 or bpsc:BBPC_0569 or bpsc:BBPC_1332

13. Hypoxanthine Phosphoribosyltransferase, EC 2.4.2.8
   PRPP + HYXN -> PPi + H+ + IMP  (cytosol)
   Genes: bcat:BBCT_0389

14. ADENYLOSUCCINATE-SYNTHASE-RXN, EC 6.3.4.4
   GTP + L-Aspartate + IMP -> Adenylosuccinate + Phosphate + GDP + 2 H+  (cytosol)
   Genes: bpsc:BBPC_0058

15. 6-N-(1,2-dicarboxyethyl)AMP AMP-lyase, EC 4.3.2.2
   Adenylosuccinate <-> AMP + Fumarate  (cytosol)
   Genes: bpsc:BBPC_0608

16. 6-N-(1,2-Dicarboxyethyl)Amp Amp-Lyase, EC 4.3.2.2
   SAICAR <-> Fumarate + AICAR  (cytosol)
   Genes: bpsc:BBPC_0608

17. 5'-AMP nucleotidase, EC 3.1.3.5, 3.1.3.99
   H2O + IMP <-> Phosphate + Inosine  (cytosol)
   Genes: bih:BIP78_1623 or bpsc:BBPC_1832 or ibu:IB211_02953c

18. N-Ribosyladenine Ribohydrolase, EC 3.2.2.1, 3.2.2.7
   Adenosine + H2O <-> Adenine + beta-D-Ribofuranose  (cytosol)
   Genes: pmq:PM3016_2131 or bpsc:BBPC_1634 or bpsc:BBPC_0569 or bpsc:BBPC_1332

19. ADENPRIBOSYLTRAN-RXN, EC 2.4.2.7, 2.4.2.8
   PRPP + Adenine -> PPi + AMP + H+  (cytosol)
   Genes: syf:Synpcc7942_2454 or bcat:BBCT_0389 or bpsc:BBPC_0970

20. GMP synthase, EC 6.3.5.2
   H2O + ATP + L-Glutamine + XMP -> PPi + AMP + L-Glutamate + 3 H+ + GMP  (cytosol)
   Genes: bpsc:BBPC_0223 or bpsc:BBPC_0782

21. Xanthosine 5'-Phosphate Phosphohydrolase, EC 3.1.3.5
   H2O + XMP -> Phosphate + Xanthosine  (cytosol)
   Genes: bih:BIP78_1623 or bpsc:BBPC_1832 or ibu:IB211_02953c

22. RXN0-363, EC 3.2.2.1, 3.2.2.8
   Xanthosine + H2O <-> D-Ribose + XAN  (cytosol)
   Genes: pmq:PM3016_2131 or bpsc:BBPC_1634 or bpsc:BBPC_0569 or bpsc:BBPC_1332

23. Xmp:Pyrophosphate Phosphoribosyltransferase, EC 2.4.2.22, 2.4.2.8
   PRPP + XAN -> PPi + H+ + XMP  (cytosol)
   Genes: bcat:BBCT_0389 or bpsc:BBPC_0789

24. Phosphoribosylformylglycinamidine Synthase, EC 6.3.5.3
   N-Formyl-GAR + H2O + ATP + L-Glutamine -> 5'-Phosphoribosylformylglycinamidine + ADP + Phosphate + L-Glutamate + H+  (cytosol)
   Genes: bpsc:BBPC_0576

25. Phosphoribosylformylglycinamidine Cyclo-Ligase, EC 6.3.3.1
   ATP + 5'-Phosphoribosylformylglycinamidine <-> ADP + Phosphate + H+ + AIR  (cytosol)
   Genes: clt:CM240_2724 or bpsc:BBPC_0572

26. 5-Amino-1-(5-Phospho-D-Ribosyl)Imidazole:Carbon-Dioxide Ligase (Adp-Forming), EC 6.3.4.18
   AIR + ATP + H2CO3 -> 5-phosphoribosyl-5-carboxyaminoimidazole + ADP + Phosphate + 2 H+  (cytosol)
   Genes: bpsc:BBPC_0562

27. P1,P4-Bis(5'-nucleosyl)-tetraphosphate nucleotidohydrolase, EC 3.6.1.17
   XppppX + H2O -> XMP + XTP + H+  (cytosol)
   Genes: pas:Pars_2202 or ruk:A4V00_00475

28. XTP pyrophosphohydrolase, EC 3.6.1.-, 3.6.1.19, 3.6.1.66
   XTP + H2O -> PPi + 2 H+ + XMP  (cytosol)
   Genes: bpsc:BBPC_0919 or cst:CLOST_0588 or bpsc:BBPC_0237

29. Bis(5'-Nucleosyl)-Tetraphosphatase (Asymmetrical), EC 3.6.1.17
   GppppG + H2O -> GTP + GMP + H+  (cytosol)
   Genes: pas:Pars_2202 or ruk:A4V00_00475

30. 2'-Deoxyinosine-5'-triphosphate pyrophosphohydrolase, EC 3.6.1.-, 3.6.1.19
   dITP + H2O -> dIMP + PPi + 2 H+  (cytosol)
   Genes: bpsc:BBPC_0919 or cst:CLOST_0588 or bpsc:BBPC_0237

31. GTP diphosphohydrolase (diphosphate-forming), EC 3.6.1.19, 3.6.1.8
   H2O + GTP -> PPi + 2 H+ + GMP  (cytosol)
   Genes: bpsc:BBPC_0919 or cst:CLOST_0588 or bpsc:BBPC_0237

32. 2'-Deoxyguanosine 5'-triphosphate diphosphohydrolase, EC 3.6.1.-, 3.6.1.19
   dGTP + H2O -> dGMP + PPi + 2 H+  (cytosol)
   Genes: bpsc:BBPC_0919 or cst:CLOST_0588 or bpsc:BBPC_0237

33. Dgmp Phosphotransferase, EC 2.7.4.12, 2.7.4.8
   ATP + H+ + dGMP <-> dGDP + ADP  (cytosol)
   Genes: bpsc:BBPC_0591

34. 2'-Deoxyguanosine 5'-monophosphate phosphohydrolase, EC 3.1.3.5
   H2O + dGMP -> Deoxyguanosine + Phosphate  (cytosol)
   Genes: bih:BIP78_1623 or bpsc:BBPC_1832 or ibu:IB211_02953c

35. Inosine 5'-triphosphate pyrophosphohydrolase, EC 3.6.1.-, 3.6.1.19, 3.6.1.8
   ITP + H2O -> PPi + 2 H+ + IMP  (cytosol)
   Genes: bpsc:BBPC_0919 or cst:CLOST_0588 or bpsc:BBPC_0237

36. Atp:Damp Phosphotransferase, EC 2.7.4.11, 2.7.4.3
   dAMP + ATP + H+ <-> dADP + ADP  (cytosol)
   Genes: bks:BBKW_0371

37. dATP:pyruvate 2-O-phosphotransferase, EC 2.7.1.40
   Phosphoenolpyruvate + H+ + dADP <-> dATP + Pyruvate  (cytosol)
   Genes: bpsc:BBPC_0760

38. Adenylokinase, EC 2.7.4.3
   ATP + AMP + H+ <-> 2 ADP  (cytosol)
   Genes: bks:BBKW_0371

39. 3.6.4.9-RXN, EC 3.6.1.15, 3.6.1.3, 3.6.1.5
   H2O + ATP -> ADP + Phosphate + H+  (cytosol)
   Genes: cmq:B840_02390 or bln:Blon_0251 or bpsc:BBPC_1437 or mela:C6568_08765 or aaxa:NCTC10138_00241 or cthd:CDO33_11130

40. Gtp Diphosphokinase, EC 2.7.6.5
   ATP + GTP <-> Guanosine 5'-triphosphate,3'-diphosphate + AMP + 2 H+  (cytosol)
   Genes: bpsc:BBPC_1173 or bpsc:BBPC_1206

41. Guanosine-5'-Triphosphate,3'-Diphosphate Pyrophosphatase, EC 3.6.1.11, 3.6.1.40
   H2O + Guanosine 5'-triphosphate,3'-diphosphate -> Phosphate + H+ + Guanosine 3',5'-bis(diphosphate)  (cytosol)
   Genes: gva:HMPREF0424_0667 or bpsc:BBPC_1401 or bpsc:BBPC_0728

42. Guanosine-3',5'-bis(diphosphate) 3'-pyrophosphohydrolase, EC 3.1.7.2
   Guanosine 3',5'-bis(diphosphate) + H2O -> PPi + GDP  (cytosol)
   Genes: bpsc:BBPC_1173

43. 1-(5'-Phosphoribosyl)-5-Amino-4-Imidazolecarboxamide:Pyrophosphate Phosphoribosyltransferase, EC 2.4.2.7
   5-Amino-4-imidazolecarboxyamide + PRPP -> AICAR + PPi + H+  (cytosol)
   Genes: syf:Synpcc7942_2454 or bpsc:BBPC_0970

44. Sulfate Adenylyltransferase, EC 2.7.7.4
   APS + PPi -> Sulfate + ATP  (cytosol)
   Genes: bgz:XH91_06245 or abs:AZOBR_140268 or brk:CWS35_01960 or pmob:HG718_01310 or gak:X907_0578 or lmoi:VV02_12370 or rpe:RPE_1761

45. Adenylylsulfate Kinase, EC 2.7.1.25
   ATP + APS <-> 3-phosphoadenylylsulfate + ADP + H+  (cytosol)
   Genes: bgz:XH91_06245 or abs:AZOBR_140268 or brk:CWS35_01960 or pmob:HG718_01310 or gak:X907_0578 or rpe:RPE_1761

46. APS:ATP adenylyltransferase, EC 2.7.7.53
   ATP + APS -> Sulfate + H+ + AppppA  (cytosol)
   Genes: cef:CE0265

47. P1,P4-Bis(5'-Adenosyl)-Tetraphosphate Adenylohydrolase, EC 3.6.1.17, 3.6.1.61
   AppppA + H2O <-> ATP + AMP + H+  (cytosol)
   Genes: pas:Pars_2202 or ruk:A4V00_00475

48. ADP:ATP adenylyltransferase, EC 2.7.7.53
   ATP + ADP -> Phosphate + H+ + AppppA  (cytosol)
   Genes: cef:CE0265

49. 5'-Nucleotidase, EC 3.1.3.5
   H2O + AMP -> Phosphate + Adenosine  (cytosol)
   Genes: bih:BIP78_1623 or bpsc:BBPC_1832 or ibu:IB211_02953c

50. 2'-Deoxyadenosine 5'-monophosphate phosphohydrolase, EC 3.1.3.5
   H2O + dAMP -> Deoxyadenosine + Phosphate  (cytosol)
   Genes: bih:BIP78_1623 or bpsc:BBPC_1832 or ibu:IB211_02953c

51. 5-carboxyamino-1-(5-phospho-D-ribosyl)imidazole carboxymutase, EC 5.4.99.18
   5'-Phosphoribosyl-4-carboxy-5-aminoimidazole -> H+ + 5-phosphoribosyl-5-carboxyaminoimidazole  (cytosol)
   Genes: bpsc:BBPC_0561

52. Phosphoribosylaminoimidazole-Succinocarboxamide Synthetase, EC 6.3.2.6
   ATP + L-Aspartate + 5'-Phosphoribosyl-4-carboxy-5-aminoimidazole -> SAICAR + ADP + Phosphate + 2 H+  (cytosol)
   Genes: bpsc:BBPC_0577

53. Adp-Ribose Pyrophosphatase, EC 3.6.1.-, 3.6.1.13, 3.6.1.21
   ADPribose + H2O -> AMP + 2 H+ + ribose-5-phosphate  (cytosol)
   Genes: bpsc:BBPC_0767

Genes: bpsc:BBPC_0573, pas:Pars_2202, ruk:A4V00_00475, bpsc:BBPC_0487, bpsc:BBPC_0885, tpie:A7C91_05305, hae:halTADL_0053, bpsc:BBPC_0919, cst:CLOST_0588, bpsc:BBPC_0237, pmq:PM3016_2131, bpsc:BBPC_1634, bpsc:BBPC_0569, bpsc:BBPC_1332, bks:BBKW_0371, cmq:B840_02390, bln:Blon_0251, bpsc:BBPC_1437, mela:C6568_08765, aaxa:NCTC10138_00241, cthd:CDO33_11130, bpsc:BBPC_0576, bpsc:BBPC_0591, bpsc:BBPC_1173, bpsc:BBPC_1206, bpsc:BBPC_0223, bpsc:BBPC_0782, syf:Synpcc7942_2454, bcat:BBCT_0389, bpsc:BBPC_0970, bpsc:BBPC_0789, gva:HMPREF0424_0667, bpsc:BBPC_1401, bpsc:BBPC_0728, bgz:XH91_06245, abs:AZOBR_140268, brk:CWS35_01960, pmob:HG718_01310, gak:X907_0578, lmoi:VV02_12370, rpe:RPE_1761, cef:CE0265, bpsc:BBPC_0562, bpsc:BBPC_0058, bih:BIP78_1623, bpsc:BBPC_1832, ibu:IB211_02953c, bpsc:BBPC_0760, clt:CM240_2724, bpsc:BBPC_0572, bpsc:BBPC_0561, bpsc:BBPC_0577, bpsc:BBPC_0571, bpsc:BBPC_0966, bpsc:BBPC_0767, bpsc:BBPC_0608, bpsc:BBPC_0578